NT5075 (franciscozorrilla/melanie_screen_GEMs): Exchange and demand reactions
Organism: an organism or community that the file does not name
244 reactions.

Boundary reactions, extracellular space, both ways: D-Glucose; H2O; 1,3-Propanediol; 1,4-alpha-D-glucan; Meso-2,6-Diaminoheptanedioate; 2-Dehydro-D-gluconate; H+; Bicarbonate; 2 Hydroxymethyl phenol; 2-Oxobutanoate; 2-Phosphoglycolate; L-Leucine; 3-Hydroxypropanoate; 3-Methylbutanoic acid; L-alanine-D-glutamate-meso-2,6-diaminoheptanedioate; 4-Aminobenzoate; 4-Hydroxybenzaldehyde; 4-Hydroxy-benzyl alcohol; 4-Hydroxybenzoate; L-Alanine; 4-Hydroxy-L-threonine; Chloride; L-alanine-D-glutamate-meso-2,6-diaminoheptanedioate-D-alanine; 5-Dehydro-D-gluconate; 5-Methylthio-D-ribose; 6-Phospho-D-gluconate; L-Arabinose; L Arabinitol; 4-Aminobutanoate; Acetaldehyde; N-Acetyl-D-glucosamine 1-phosphate; N-Acetyl-D-glucosamine; Acetate; Choline; N-Acetyl-D-mannosamine; N-Acetylmuramate; Phosphate; Riboflavin; R Acetoin; Adenosine; Ammonium; Adenine; Agmatine; L-Malate; D-Alanyl-D-alanine; L-Asparagine; D-Alanine; L-Glutamine; Glycine; L-Serine; L-Threonine; L-Arginine; Allantoin; AMP; Cys-Gly; Maltose; Maltotriose; Starch n=1200 repeat units (300 repeat units amylose, 900 repeat units amylopectin, corresponds to potatoe starch); Amylose (n=300 repeat units, alpha-1,4-glc); N-Acetyl-D-glucosamine(anhydrous)N-Acetylmuramic acid; D Arabinose; Fe3+; Arbutin; L-Lysine; Ornithine; L-Aspartate; Arsenite; Arsenate; Potassium; L-Proline; Beta-Alanine; Cellobiose; Methanol; Butanol; Butanesulfonate; Butyrate (n-C4:0); Benzaldehyde; Benzoate; Calcium; 1,5-Diaminopentane; Catechol; Choline sulfate; N,N'-diacetylchitobiose; Citrate; L-Citrulline; Magnesium; Mn2+; Co2+; Zinc; Succinate; Formate; Cold adapted KDO(2)-lipid (A); Oxalate; CO2; Coenzyme A; Carbon monoxide; P-Cresol; Cu2+; Cu+; O2; L-Cystathionine; L-Glutamate; Diacetyl; Decanoate (n-C10:0); Dodecanoate (n-C12:0); Dihydroxyacetone; Dimethyl sulfide; Dimethyl sulfoxide; Deoxyribose; D-Serine; Phosphoethanolamine KDO(2)-lipid (A); D-Galacturonate; Octadecanoate (n-C18:0); Octadecenoate (n-C18:1); Tetradecanoate (n-C14:0); Ethanolamine; Ethanesulfonate; Ethanol; H2; Formaldehyde; Fe2+; Folate; D-Fructose; Fructoselysine; Fumarate; Sn-Glycero-3-phosphocholine; Sn-Glycero-3-phosphoethanolamine; Glycerophosphoglycerol; Sn-Glycero-3-phospho-1-inositol; D-Galactose; Beta D-Galactose; Galactitol; D-Glucosamine; Reduced glutathione; D-Gluconate; D-Glucuronate; D-Glutamate; Glyoxylate; Glycerol 3-phosphate; Glycine betaine; Glycolate; Glycogen (n=1500 repeat units) (glc alpha 1,4/6 glc); Glycerol; 4-Amino-4-deoxy-L-arabinose modified core oligosaccharide lipid A (G. metallireducens, variant 1); Guanine; Hydrogen sulfide; 3-hydroxycinnamic acid; Protoheme; L-Histidine; 4-Hydroxyphenylacetate.

Boundary reactions, extracellular space, both ways: 3-(3-hydroxy-phenyl)propionate; Hydroquinone; Hypoxanthine; Hexanoate (n-C6:0); Taurine; Isobutyrate; Indole 3 acetaldehyde; L-Isoleucine; Myo-Inositol; Isethionic acid; KDO(2)-lipid IV(A); Lactose; L-alanine-D-glutamate; L-alanine-L-glutamate; L-Cysteate; KDO(2)-lipid (A); L-Lactate; Maltohexaose; Maltopentaose; Maltotetraose; D-Mannose; Two linked disacharide pentapeptide murein units (uncrosslinked, middle of chain); Two disacharide linked murein units, pentapeptide corsslinked tripeptide (A2pm->A2pm) (middle of chain); Two disacharide linked murein units, tetrapeptide corsslinked tetrapeptide (A2pm->D-ala) (middle of chain); Three disacharide linked murein units (tetrapeptide crosslinked tetrapeptide (A2pm->D-ala) & tetrapeptide corsslinked tetrapeptide (A2pm->D-ala)) (middle of chain); Two linked disacharide tetrapeptide murein units (uncrosslinked, middle of chain); Two linked disacharide tetrapeptide and tripeptide murein units (uncrosslinked, middle of chain); Two linked disacharide pentapeptide and tripeptide murein units (uncrosslinked, middle of chain); Melibiose; L-Methionine; L Methionine S oxide; L methionine R oxide; D-Mannitol; Molybdate; Undecaprenyl-diphospho-N-acetylmuramoyl-(N-acetylglucosamine)-L-ala-D-glu-meso-2,6-diaminopimeloyl-D-ala-D-ala; Undecaprenyl diphosphate; Methanesulfonate; M-Xylene; Nicotinate; NMN; Nitrite; Nitrate; Nitric oxide; Undecaprenyl diphosphate galactose-rhamnose-mannose-abequose-acetyl; Octanoate (n-C8:0); Palatinose; Phthiocerol dimycocerosate A (Mtb); Phenol; (R)-Pantothenate; Propionate (n-C3:0); 1-Propanol; L-Prolinylglycine; Putrescine; Pullulan (n=1200 repeat units, alpha-1,4 and alph-1,6 bounds); Pyridoxine; Sulfate; Urate; L-Valine; Raffinose; Ribitol; Spermidine; Urea; D-Ribose; L-Rhamnose; Salmochelin-S4-Fe-III; Salmochelin-S4; Salicin; D-Sorbitol; Sulfite; Sulfur; Sucrose; Tricarballylate; Thiamin; Thymine; L-Threonine O-3-phosphate; Trimethylamine; Trimethylamine N-oxide; Trehalose; Thiosulfate; Trithionate; Undecaprenyl phosphate; Uracil; Xanthine; D-Xylose; L-Xylulose.

Boundary reactions, cytosol, leaves the system: P-Cresol; 4-Hydroxy-benzyl alcohol; 5'-deoxyribose; Aminoacetaldehyde; 4-hydroxy-5-methyl-3(2H)-furanone; Lipoate (protein bound); Molybdate; (2R,4S)-2-methyl-2,3,3,4-tetrahydroxytetrahydrofuran; Siroheme.